AGORA2 Escherichia coli KTE44: Transport, periplasmatic (part 5 of 5)
Organism: Escherichia coli KTE44
1157 reactions.

937. beta-glucuronidase reaction product export SKF 104557  (N-Despropyl Ropinirole), periplasmatic
   SKF 104557 (N-Despropyl Ropinirole) [cytosol] => SKF 104557 (N-Despropyl Ropinirole) [periplasm]

938. SKF 104557  (N-Despropyl Ropinirole) diffusion extracellular to periplasm
   SKF 104557 (N-Despropyl Ropinirole) [extracellular space] <=> SKF 104557 (N-Despropyl Ropinirole) [periplasm]

939. SKF 96990 Glucuronide diffusion extracellular to periplasm
   SKF 96990 Glucuronide [extracellular space] <=> SKF 96990 Glucuronide [periplasm]

940. Glucuronate transport in via proton symport SKF 96990 Glucuronide, periplasmatic
   H+ [periplasm] + SKF 96990 Glucuronide [periplasm] => H+ [cytosol] + SKF 96990 Glucuronide [cytosol]

941. beta-glucuronidase reaction product export SKF 96990, periplasmatic
   SKF 96990 [cytosol] => SKF 96990 [periplasm]

942. SKF 96990 diffusion extracellular to periplasm
   SKF 96990 [extracellular space] <=> SKF 96990 [periplasm]

943. SKF 89124 Glucuronide diffusion extracellular to periplasm
   SKF 89124 Glucuronide [extracellular space] <=> SKF 89124 Glucuronide [periplasm]

944. Glucuronate transport in via proton symport SKF 89124 Glucuronide, periplasmatic
   H+ [periplasm] + SKF 89124 Glucuronide [periplasm] => H+ [cytosol] + SKF 89124 Glucuronide [cytosol]

945. beta-glucuronidase reaction product export Hydroxy Ropinirole, periplasmatic
   Hydroxy Ropinirole [cytosol] => Hydroxy Ropinirole [periplasm]

946. Hydroxy Ropinirole diffusion extracellular to periplasm
   Hydroxy Ropinirole [extracellular space] <=> Hydroxy Ropinirole [periplasm]

947. rosuvastatin-glucuronide diffusion extracellular to periplasm
   rosuvastatin-glucuronide [extracellular space] <=> rosuvastatin-glucuronide [periplasm]

948. Glucuronate transport in via proton symport rosuvastatin-glucuronide, periplasmatic
   H+ [periplasm] + rosuvastatin-glucuronide [periplasm] => H+ [cytosol] + rosuvastatin-glucuronide [cytosol]

949. beta-glucuronidase reaction product export rosuvastatin, periplasmatic
   rosuvastatin [cytosol] => rosuvastatin [periplasm]

950. rosuvastatin diffusion extracellular to periplasm
   rosuvastatin [extracellular space] <=> rosuvastatin [periplasm]

951. R-6-Hydroxywarfarin Glucuronate diffusion extracellular to periplasm
   R-6-Hydroxywarfarin Glucuronate [extracellular space] <=> R-6-Hydroxywarfarin Glucuronate [periplasm]

952. Glucuronate transport in via proton symport R-6-Hydroxywarfarin Glucuronate, periplasmatic
   R-6-Hydroxywarfarin Glucuronate [periplasm] + H+ [periplasm] => R-6-Hydroxywarfarin Glucuronate [cytosol] + H+ [cytosol]

953. beta-glucuronidase reaction product export R-6-Hydroxywarfarin, periplasmatic
   R-6-Hydroxywarfarin [cytosol] => R-6-Hydroxywarfarin [periplasm]

954. R-6-Hydroxywarfarin diffusion extracellular to periplasm
   R-6-Hydroxywarfarin [extracellular space] <=> R-6-Hydroxywarfarin [periplasm]

955. R-7-Hydroxy Warfarin Glucuronate diffusion extracellular to periplasm
   R-7-Hydroxy Warfarin Glucuronate [extracellular space] <=> R-7-Hydroxy Warfarin Glucuronate [periplasm]

956. Glucuronate transport in via proton symport R-7-Hydroxy Warfarin Glucuronate, periplasmatic
   R-7-Hydroxy Warfarin Glucuronate [periplasm] + H+ [periplasm] => R-7-Hydroxy Warfarin Glucuronate [cytosol] + H+ [cytosol]

957. beta-glucuronidase reaction product export R-7-Hydroxywarfarin, periplasmatic
   R-7-Hydroxywarfarin [cytosol] => R-7-Hydroxywarfarin [periplasm]

958. R-7-Hydroxywarfarin diffusion extracellular to periplasm
   R-7-Hydroxywarfarin [extracellular space] <=> R-7-Hydroxywarfarin [periplasm]

959. R-8-Hydroxywarfarin Glucuronate diffusion extracellular to periplasm
   R-8-Hydroxywarfarin Glucuronate [extracellular space] <=> R-8-Hydroxywarfarin Glucuronate [periplasm]

960. Glucuronate transport in via proton symport R-8-Hydroxywarfarin Glucuronate, periplasmatic
   R-8-Hydroxywarfarin Glucuronate [periplasm] + H+ [periplasm] => R-8-Hydroxywarfarin Glucuronate [cytosol] + H+ [cytosol]

961. beta-glucuronidase reaction product export R-8-Hydroxywarfarin, periplasmatic
   R-8-Hydroxywarfarin [cytosol] => R-8-Hydroxywarfarin [periplasm]

962. R-8-Hydroxywarfarin diffusion extracellular to periplasm
   R-8-Hydroxywarfarin [extracellular space] <=> R-8-Hydroxywarfarin [periplasm]

963. Salicin diffusion extracellular to periplasm
   Salicin [extracellular space] <=> Salicin [periplasm]

964. salicin transport via PEP:Pyr PTS, periplasmatic
   Phosphoenolpyruvate [cytosol] + Salicin [periplasm] => Pyruvate [cytosol] + Salicin 6-phosphate [cytosol]

965. D-glucitol diffusion extracellular to periplasm
   D-glucitol [extracellular space] <=> D-glucitol [periplasm]

966. D sorbitol transport via PEPPyr PTS, periplasmatic
   Phosphoenolpyruvate [cytosol] + D-glucitol [periplasm] => Pyruvate [cytosol] + D-Sorbitol 6-phosphate [cytosol]

967. beta-glucuronidase reaction product export Sb-611855 (Intermediate Of M3), periplasmatic
   Sb-611855 (Intermediate Of M3) [cytosol] => Sb-611855 (Intermediate Of M3) [periplasm]

968. Sb-611855 (Intermediate Of M3) diffusion extracellular to periplasm
   Sb-611855 (Intermediate Of M3) [extracellular space] <=> Sb-611855 (Intermediate Of M3) [periplasm]

969. beta-glucuronidase reaction product export Sb_Y (Intermediate Of M4), periplasmatic
   Sb_Y (Intermediate Of M4) [cytosol] => Sb_Y (Intermediate Of M4) [periplasm]

970. Sb_Y (Intermediate Of M4) diffusion extracellular to periplasm
   Sb_Y (Intermediate Of M4) [extracellular space] <=> Sb_Y (Intermediate Of M4) [periplasm]

971. SCH 488128 diffusion extracellular to periplasm
   SCH 488128 [extracellular space] <=> SCH 488128 [periplasm]

972. Glucuronate transport in via proton symport SCH 488128, periplasmatic
   H+ [periplasm] + SCH 488128 [periplasm] => H+ [cytosol] + SCH 488128 [cytosol]

973. SCH 57871 Glucuronide diffusion extracellular to periplasm
   SCH 57871 Glucuronide [extracellular space] <=> SCH 57871 Glucuronide [periplasm]

974. Glucuronate transport in via proton symport SCH 57871 Glucuronide, periplasmatic
   H+ [periplasm] + SCH 57871 Glucuronide [periplasm] => H+ [cytosol] + SCH 57871 Glucuronide [cytosol]

975. beta-glucuronidase reaction product export SCH 57871, periplasmatic
   SCH 57871 [cytosol] => SCH 57871 [periplasm]

976. SCH 57871 diffusion extracellular to periplasm
   SCH 57871 [extracellular space] <=> SCH 57871 [periplasm]

977. selenite diffusion extracellular to periplasm
   selenite [extracellular space] <=> selenite [periplasm]

978. selenate diffusion extracellular to periplasm
   selenate [extracellular space] <=> selenate [periplasm]

979. D-serine diffusion extracellular to periplasm
   D-serine [extracellular space] <=> D-serine [periplasm]

980. d_Serine transport via proton symport, periplasmatic
   H+ [periplasm] + D-serine [periplasm] <=> H+ [cytosol] + D-serine [cytosol]

981. L-serine diffusion extracellular to periplasm
   L-serine [extracellular space] <=> L-serine [periplasm]

982. Major Facilitator (Mfs) Tcdb:2.A.18.8.1, periplasmatic
   H+ [periplasm] + L-serine [periplasm] => H+ [cytosol] + L-serine [cytosol]

983. Major Facilitator (Mfs) Tcdb:2.A.1.44.1, periplasmatic
   L-serine [periplasm] <=> L-serine [cytosol]

984. Nw 1689 Acyl Glucuronide diffusion extracellular to periplasm
   Nw 1689 Acyl Glucuronide [extracellular space] <=> Nw 1689 Acyl Glucuronide [periplasm]

985. Glucuronate transport in via proton symport Nw 1689 Acyl Glucuronide, periplasmatic
   H+ [periplasm] + Nw 1689 Acyl Glucuronide [periplasm] => H+ [cytosol] + Nw 1689 Acyl Glucuronide [cytosol]

986. beta-glucuronidase reaction product export Nw 1689 (N-Dealkylated Safinamide), periplasmatic
   Nw 1689 (N-Dealkylated Safinamide) [cytosol] => Nw 1689 (N-Dealkylated Safinamide) [periplasm]

987. Nw 1689 (N-Dealkylated Safinamide) diffusion extracellular to periplasm
   Nw 1689 (N-Dealkylated Safinamide) [extracellular space] <=> Nw 1689 (N-Dealkylated Safinamide) [periplasm]

988. Sulfathiazole Glucuronide diffusion extracellular to periplasm
   Sulfathiazole Glucuronide [extracellular space] <=> Sulfathiazole Glucuronide [periplasm]

989. Glucuronate transport in via proton symport Sulfathiazole Glucuronide, periplasmatic
   H+ [periplasm] + Sulfathiazole Glucuronide [periplasm] => H+ [cytosol] + Sulfathiazole Glucuronide [cytosol]

990. beta-glucuronidase reaction product export Sulfathiazole, periplasmatic
   Sulfathiazole [cytosol] => Sulfathiazole [periplasm]

991. Sulfathiazole diffusion extracellular to periplasm
   Sulfathiazole [extracellular space] <=> Sulfathiazole [periplasm]

992. Siroheme diffusion extracellular to periplasm
   Siroheme [extracellular space] <=> Siroheme [periplasm]

993. Siroheme transport via ABC system, periplasmatic
   ATP [cytosol] + H2O [cytosol] + Siroheme [periplasm] => ADP [cytosol] + H+ [cytosol] + phosphate [cytosol] + Siroheme [cytosol]

994. simvastatin-acyl-glucuronide diffusion extracellular to periplasm
   simvastatin-acyl-glucuronide [extracellular space] <=> simvastatin-acyl-glucuronide [periplasm]

995. Glucuronate transport in via proton symport simvastatin-acyl-glucuronide, periplasmatic
   H+ [periplasm] + simvastatin-acyl-glucuronide [periplasm] => H+ [cytosol] + simvastatin-acyl-glucuronide [cytosol]

996. 2-Sulfamoylacetylphenol Glucuronide diffusion extracellular to periplasm
   2-Sulfamoylacetylphenol Glucuronide [extracellular space] <=> 2-Sulfamoylacetylphenol Glucuronide [periplasm]

997. Glucuronate transport in via proton symport 2-Sulfamoylacetylphenol Glucuronide, periplasmatic
   H+ [periplasm] + 2-Sulfamoylacetylphenol Glucuronide [periplasm] => H+ [cytosol] + 2-Sulfamoylacetylphenol Glucuronide [cytosol]

998. beta-glucuronidase reaction product export 2-Sulfamoylacetylphenol, periplasmatic
   2-Sulfamoylacetylphenol [cytosol] => 2-Sulfamoylacetylphenol [periplasm]

999. 2-Sulfamoylacetylphenol diffusion extracellular to periplasm
   2-Sulfamoylacetylphenol [extracellular space] <=> 2-Sulfamoylacetylphenol [periplasm]

1000. beta-glucuronidase reaction product export simvastatin dihydroxy acid form, periplasmatic
   simvastatin dihydroxy acid form [cytosol] => simvastatin dihydroxy acid form [periplasm]

1001. simvastatin dihydroxy acid form diffusion extracellular to periplasm
   simvastatin dihydroxy acid form [extracellular space] <=> simvastatin dihydroxy acid form [periplasm]

1002. SN38 glucuronide diffusion extracellular to periplasm
   SN38 glucuronide [extracellular space] <=> SN38 glucuronide [periplasm]

1003. Glucuronate transport in via proton symport SN38 glucuronide, periplasmatic
   H+ [periplasm] + SN38 glucuronide [periplasm] => H+ [cytosol] + SN38 glucuronide [cytosol]

1004. beta-glucuronidase reaction product export SN-38 (active metabolite of irinotecan), periplasmatic
   SN-38 [cytosol] => SN-38 [periplasm]

1005. SN-38 diffusion extracellular to periplasm
   SN-38 [extracellular space] <=> SN-38 [periplasm]

1006. sulfate diffusion extracellular to periplasm
   sulfate [extracellular space] <=> sulfate [periplasm]

1007. sulfate transport in via proton symport, periplasmatic
   H+ [periplasm] + sulfate [periplasm] <=> H+ [cytosol] + sulfate [cytosol]

1008. sulfate transport via ABC system, periplasmatic, EC 3.6.3.25
   ATP [cytosol] + H2O [cytosol] + sulfate [periplasm] => ADP [cytosol] + H+ [cytosol] + phosphate [cytosol] + sulfate [cytosol]

1009. Spermidine diffusion extracellular to periplasm
   Spermidine [extracellular space] <=> Spermidine [periplasm]

1010. spermidine transport via ABC system, periplasmatic, EC 3.6.3.31
   ATP [cytosol] + H2O [cytosol] + Spermidine [periplasm] => ADP [cytosol] + H+ [cytosol] + phosphate [cytosol] + Spermidine [cytosol]

1011. Sulfinpyrazone Glucuronide diffusion extracellular to periplasm
   Sulfinpyrazone Glucuronide [extracellular space] <=> Sulfinpyrazone Glucuronide [periplasm]

1012. Glucuronate transport in via proton symport Sulfinpyrazone Glucuronide, periplasmatic
   H+ [periplasm] + Sulfinpyrazone Glucuronide [periplasm] => H+ [cytosol] + Sulfinpyrazone Glucuronide [cytosol]

1013. Sulfinpyrazone Sulfone Glucuronide diffusion extracellular to periplasm
   Sulfinpyrazone Sulfone Glucuronide [extracellular space] <=> Sulfinpyrazone Sulfone Glucuronide [periplasm]

1014. Glucuronate transport in via proton symport Sulfinpyrazone Sulfone Glucuronide, periplasmatic
   H+ [periplasm] + Sulfinpyrazone Sulfone Glucuronide [periplasm] => H+ [cytosol] + Sulfinpyrazone Sulfone Glucuronide [cytosol]

1015. beta-glucuronidase reaction product export Sulfinpyrazone Sulfone, periplasmatic
   Sulfinpyrazone Sulfone [cytosol] => Sulfinpyrazone Sulfone [periplasm]

1016. Sulfinpyrazone Sulfone diffusion extracellular to periplasm
   Sulfinpyrazone Sulfone [extracellular space] <=> Sulfinpyrazone Sulfone [periplasm]

1017. beta-glucuronidase reaction product export Sulfinpyrazone, periplasmatic
   Sulfinpyrazone [cytosol] => Sulfinpyrazone [periplasm]

1018. Sulfinpyrazone diffusion extracellular to periplasm
   Sulfinpyrazone [extracellular space] <=> Sulfinpyrazone [periplasm]

1019. Sitagliptin M3 (Ether Glucuronide Conjugate Of A Hydroxylated Derivative) diffusion extracellular to periplasm
   Sitagliptin M3 (Ether Glucuronide Conjugate Of A Hydroxylated Derivative) [extracellular space] <=> Sitagliptin M3 (Ether Glucuronide Conjugate Of A Hydroxylated Derivative) [periplasm]

1020. Glucuronate transport in via proton symport Sitagliptin M3 (Ether Glucuronide Conjugate Of A Hydroxylated Derivative), periplasm... <Preview truncated at 128 characters>
   H+ [periplasm] + Sitagliptin M3 (Ether Glucuronide Conjugate Of A Hydroxylated Derivative) [periplasm] => H+ [cytosol] + Sitagliptin M3 (Ether Glucuronide Conjugate Of A Hydroxylated Derivative) [cytosol]

1021. Sitagliptin M4 (N-Carbomyl Glucuronide Conjugate) diffusion extracellular to periplasm
   Sitagliptin M4 (N-Carbomyl Glucuronide Conjugate) [extracellular space] <=> Sitagliptin M4 (N-Carbomyl Glucuronide Conjugate) [periplasm]

1022. Glucuronate transport in via proton symport Sitagliptin M4 (N-Carbomyl Glucuronide Conjugate), periplasmatic
   H+ [periplasm] + Sitagliptin M4 (N-Carbomyl Glucuronide Conjugate) [periplasm] => H+ [cytosol] + Sitagliptin M4 (N-Carbomyl Glucuronide Conjugate) [cytosol]

1023. beta-glucuronidase reaction product export Sitagliptin, periplasmatic
   Sitagliptin [cytosol] => Sitagliptin [periplasm]

1024. Sitagliptin diffusion extracellular to periplasm
   Sitagliptin [extracellular space] <=> Sitagliptin [periplasm]

1025. Stachyose diffusion extracellular to periplasm
   Stachyose [extracellular space] <=> Stachyose [periplasm]

1026. stachyose transport via ABC system (import), periplasmatic
   ATP [cytosol] + H2O [cytosol] + Stachyose [periplasm] => ADP [cytosol] + H+ [cytosol] + phosphate [cytosol] + Stachyose [cytosol]

1027. Sucrose diffusion extracellular to periplasm
   Sucrose [extracellular space] <=> Sucrose [periplasm]

1028. sucrose transport via PEP:Pyr PTS, periplasmatic
   Phosphoenolpyruvate [cytosol] + Sucrose [periplasm] => Pyruvate [cytosol] + Sucrose 6-phosphate [cytosol]

1029. sulfoacetate diffusion extracellular to periplasm
   sulfoacetate [extracellular space] <=> sulfoacetate [periplasm]

1030. sulfoacetate transport via ABC system, periplasmatic
   ATP [cytosol] + H2O [cytosol] + sulfoacetate [periplasm] => ADP [cytosol] + H+ [cytosol] + phosphate [cytosol] + sulfoacetate [cytosol]

1031. S-4-Hydroxywarfarin Glucuronate diffusion extracellular to periplasm
   S-4-Hydroxywarfarin Glucuronate [extracellular space] <=> S-4-Hydroxywarfarin Glucuronate [periplasm]

1032. Glucuronate transport in via proton symport S-4-Hydroxywarfarin Glucuronate, periplasmatic
   S-4-Hydroxywarfarin Glucuronate [periplasm] + H+ [periplasm] => S-4-Hydroxywarfarin Glucuronate [cytosol] + H+ [cytosol]

1033. beta-glucuronidase reaction product export S-4-Hydroxywarfarin, periplasmatic
   S-4-Hydroxywarfarin [cytosol] => S-4-Hydroxywarfarin [periplasm]

1034. S-4-Hydroxywarfarin diffusion extracellular to periplasm
   S-4-Hydroxywarfarin [extracellular space] <=> S-4-Hydroxywarfarin [periplasm]

1035. S-6-Hydroxywarfarin Glucuronate diffusion extracellular to periplasm
   S-6-Hydroxywarfarin Glucuronate [extracellular space] <=> S-6-Hydroxywarfarin Glucuronate [periplasm]

1036. Glucuronate transport in via proton symport S-6-Hydroxywarfarin Glucuronate, periplasmatic
   S-6-Hydroxywarfarin Glucuronate [periplasm] + H+ [periplasm] => S-6-Hydroxywarfarin Glucuronate [cytosol] + H+ [cytosol]

1037. beta-glucuronidase reaction product export S-6-Hydroxywarfarin, periplasmatic
   S-6-Hydroxywarfarin [cytosol] => S-6-Hydroxywarfarin [periplasm]

1038. S-6-Hydroxywarfarin diffusion extracellular to periplasm
   S-6-Hydroxywarfarin [extracellular space] <=> S-6-Hydroxywarfarin [periplasm]

1039. D-Tagaturonate diffusion extracellular to periplasm
   D-Tagaturonate [extracellular space] <=> D-Tagaturonate [periplasm]

1040. D-Tagaturonate transport via ABC system, periplasmatic
   ATP [cytosol] + H2O [cytosol] + D-Tagaturonate [periplasm] => ADP [cytosol] + H+ [cytosol] + phosphate [cytosol] + D-Tagaturonate [cytosol]

1041. N-(2-Methyl-3-Chlorophenyl)-Anthranilic Acid diffusion extracellular to periplasm
   N-(2-Methyl-3-Chlorophenyl)-Anthranilic Acid [extracellular space] <=> N-(2-Methyl-3-Chlorophenyl)-Anthranilic Acid [periplasm]

1042. Glucuronate transport in via proton symport N-(2-Methyl-3-Chlorophenyl)-Anthranilic Acid, periplasmatic
   H+ [periplasm] + N-(2-Methyl-3-Chlorophenyl)-Anthranilic Acid [periplasm] => H+ [cytosol] + N-(2-Methyl-3-Chlorophenyl)-Anthranilic Acid [cytosol]

1043. Taurine diffusion extracellular to periplasm
   Taurine [extracellular space] <=> Taurine [periplasm]

1044. taurine transport via ABC system, periplasmatic, EC 3.6.3.36
   ATP [cytosol] + H2O [cytosol] + Taurine [periplasm] => ADP [cytosol] + H+ [cytosol] + phosphate [cytosol] + Taurine [cytosol]

1045. Taurocholate diffusion extracellular to periplasm
   taurocholate [extracellular space] <=> taurocholate [periplasm]

1046. taurochenodeoxycholate diffusion extracellular to periplasm
   taurochenodeoxycholate [extracellular space] <=> taurochenodeoxycholate [periplasm]

1047. Taurodeoxycholic acid diffusion extracellular to periplasm
   Taurodeoxycholic acid [extracellular space] <=> Taurodeoxycholic acid [periplasm]

1048. Troglitazone Glucuronide diffusion extracellular to periplasm
   Troglitazone Glucuronide [extracellular space] <=> Troglitazone Glucuronide [periplasm]

1049. Glucuronate transport in via proton symport Troglitazone Glucuronide, periplasmatic
   H+ [periplasm] + Troglitazone Glucuronide [periplasm] => H+ [cytosol] + Troglitazone Glucuronide [cytosol]

1050. beta-glucuronidase reaction product export Troglitazone, periplasmatic
   Troglitazone [cytosol] => Troglitazone [periplasm]

1051. Troglitazone diffusion extracellular to periplasm
   Troglitazone [extracellular space] <=> Troglitazone [periplasm]

1052. Tetrahydrofolate secretion, periplasmatic
   5,6,7,8-Tetrahydrofolate [cytosol] => 5,6,7,8-Tetrahydrofolate [periplasm]

1053. 5,6,7,8-Tetrahydrofolate diffusion extracellular to periplasm
   5,6,7,8-Tetrahydrofolate [extracellular space] <=> 5,6,7,8-Tetrahydrofolate [periplasm]

1054. Thiamin diffusion extracellular to periplasm
   Thiamin [extracellular space] <=> Thiamin [periplasm]

1055. thiamine transport via ABC system, periplasmatic
   ATP [cytosol] + H2O [cytosol] + Thiamin [periplasm] => ADP [cytosol] + H+ [cytosol] + phosphate [cytosol] + Thiamin [cytosol]

1056. Thiamine export via diffusion, periplasmatic
   Thiamin [cytosol] => Thiamin [periplasm]

1057. L-threonine diffusion extracellular to periplasm
   L-threonine [extracellular space] <=> L-threonine [periplasm]

1058. L-threonine reversible transport via proton symport, periplasmatic
   H+ [periplasm] + L-threonine [periplasm] <=> H+ [cytosol] + L-threonine [cytosol]

1059. beta-glucuronidase reaction product export thiomethyl-sulphoxide-conjugate-acetaminophen, periplasmatic
   thiomethyl-sulphoxide-conjugate-acetaminophen [cytosol] => thiomethyl-sulphoxide-conjugate-acetaminophen [periplasm]

1060. thiomethyl-sulphoxide-conjugate-acetaminophen diffusion extracellular to periplasm
   thiomethyl-sulphoxide-conjugate-acetaminophen [extracellular space] <=> thiomethyl-sulphoxide-conjugate-acetaminophen [periplasm]

1061. Thymidine diffusion extracellular to periplasm
   Thymidine [extracellular space] <=> Thymidine [periplasm]

1062. Thymidine Transport in via Proton Symport Reversible, periplasmatic
   H+ [periplasm] + Thymidine [periplasm] <=> H+ [cytosol] + Thymidine [cytosol]

1063. Thymidine Transport in via Sodium Symport, periplasmatic
   Sodium [periplasm] + Thymidine [periplasm] => Sodium [cytosol] + Thymidine [cytosol]

1064. beta-glucuronidase reaction product export Tolfenamic Acid 1A, periplasmatic
   Tolfenamic Acid 1A [cytosol] => Tolfenamic Acid 1A [periplasm]

1065. Tolfenamic Acid 1A diffusion extracellular to periplasm
   Tolfenamic Acid 1A [extracellular space] <=> Tolfenamic Acid 1A [periplasm]

1066. beta-glucuronidase reaction product export Tolfenamic Acid 1B, periplasmatic
   Tolfenamic Acid 1B [cytosol] => Tolfenamic Acid 1B [periplasm]

1067. Tolfenamic Acid 1B diffusion extracellular to periplasm
   Tolfenamic Acid 1B [extracellular space] <=> Tolfenamic Acid 1B [periplasm]

1068. beta-glucuronidase reaction product export Tolfenamic Acid 1X, periplasmatic
   Tolfenamic Acid 1X [cytosol] => Tolfenamic Acid 1X [periplasm]

1069. Tolfenamic Acid 1X diffusion extracellular to periplasm
   Tolfenamic Acid 1X [extracellular space] <=> Tolfenamic Acid 1X [periplasm]

1070. beta-glucuronidase reaction product export Tolfenamic Acid 2A, periplasmatic
   Tolfenamic Acid 2A [cytosol] => Tolfenamic Acid 2A [periplasm]

1071. Tolfenamic Acid 2A diffusion extracellular to periplasm
   Tolfenamic Acid 2A [extracellular space] <=> Tolfenamic Acid 2A [periplasm]

1072. beta-glucuronidase reaction product export Tolfenamic Acid 2, periplasmatic
   Tolfenamic Acid 2 [cytosol] => Tolfenamic Acid 2 [periplasm]

1073. Tolfenamic Acid 2 diffusion extracellular to periplasm
   Tolfenamic Acid 2 [extracellular space] <=> Tolfenamic Acid 2 [periplasm]

1074. beta-glucuronidase reaction product export Tolfenamic Acid 3, periplasmatic
   Tolfenamic Acid 3 [cytosol] => Tolfenamic Acid 3 [periplasm]

1075. Tolfenamic Acid 3 diffusion extracellular to periplasm
   Tolfenamic Acid 3 [extracellular space] <=> Tolfenamic Acid 3 [periplasm]

1076. beta-glucuronidase reaction product export Tolfenamic Acid 4, periplasmatic
   Tolfenamic Acid 4 [cytosol] => Tolfenamic Acid 4 [periplasm]

1077. Tolfenamic Acid 4 diffusion extracellular to periplasm
   Tolfenamic Acid 4 [extracellular space] <=> Tolfenamic Acid 4 [periplasm]

1078. N-(2-Hydroxymethyl-3-Chlorophenyl)-Anthranilic Acid  diffusion extracellular to periplasm
   N-(2-Hydroxymethyl-3-Chlorophenyl)-Anthranilic Acid [extracellular space] <=> N-(2-Hydroxymethyl-3-Chlorophenyl)-Anthranilic Acid [periplasm]

1079. Glucuronate transport in via proton symport N-(2-Hydroxymethyl-3-Chlorophenyl)-Anthranilic Acid, periplasmatic
   H+ [periplasm] + N-(2-Hydroxymethyl-3-Chlorophenyl)-Anthranilic Acid [periplasm] => H+ [cytosol] + N-(2-Hydroxymethyl-3-Chlorophenyl)-Anthranilic Acid [cytosol]

1080. N-(2-Hydroxymethyl-3-Chloro-4-Hydroxyphenyl)-Anthranilic Acid  diffusion extracellular to periplasm
   N-(2-Hydroxymethyl-3-Chloro-4-Hydroxyphenyl)-Anthranilic Acid [extracellular space] <=> N-(2-Hydroxymethyl-3-Chloro-4-Hydroxyphenyl)-Anthranilic Acid [periplasm]

1081. Glucuronate transport in via proton symport N-(2-Hydroxymethyl-3-Chloro-4-Hydroxyphenyl)-Anthranilic Acid, periplasmatic
   H+ [periplasm] + N-(2-Hydroxymethyl-3-Chloro-4-Hydroxyphenyl)-Anthranilic Acid [periplasm] => H+ [cytosol] + N-(2-Hydroxymethyl-3-Chloro-4-Hydroxyphenyl)-Anthranilic Acid [cytosol]

1082. N-(2-Formyl-3-Chlorophenyl) Anthranilic Acid  diffusion extracellular to periplasm
   N-(2-Formyl-3-Chlorophenyl) Anthranilic Acid [extracellular space] <=> N-(2-Formyl-3-Chlorophenyl) Anthranilic Acid [periplasm]

1083. Glucuronate transport in via proton symport N-(2-Formyl-3-Chlorophenyl) Anthranilic Acid, periplasmatic
   H+ [periplasm] + N-(2-Formyl-3-Chlorophenyl) Anthranilic Acid [periplasm] => H+ [cytosol] + N-(2-Formyl-3-Chlorophenyl) Anthranilic Acid [cytosol]

1084. Tolfenamic Acid M4A diffusion extracellular to periplasm
   Tolfenamic Acid M4A [extracellular space] <=> Tolfenamic Acid M4A [periplasm]

1085. Glucuronate transport in via proton symport Tolfenamic Acid M4A, periplasmatic
   H+ [periplasm] + Tolfenamic Acid M4A [periplasm] => H+ [cytosol] + Tolfenamic Acid M4A [cytosol]

1086. N-(2-Methyl-3- Chloro-4-Hydroxyphenyl)-Anthranilic Acid  diffusion extracellular to periplasm
   N-(2-Methyl-3- Chloro-4-Hydroxyphenyl)-Anthranilic Acid [extracellular space] <=> N-(2-Methyl-3- Chloro-4-Hydroxyphenyl)-Anthranilic Acid [periplasm]

1087. Glucuronate transport in via proton symport N-(2-Methyl-3- Chloro-4-Hydroxyphenyl)-Anthranilic Acid, periplasmatic
   H+ [periplasm] + N-(2-Methyl-3- Chloro-4-Hydroxyphenyl)-Anthranilic Acid [periplasm] => H+ [cytosol] + N-(2-Methyl-3- Chloro-4-Hydroxyphenyl)-Anthranilic Acid [cytosol]

1088. Tolfenamic Acid M5A diffusion extracellular to periplasm
   Tolfenamic Acid M5A [extracellular space] <=> Tolfenamic Acid M5A [periplasm]

1089. Glucuronate transport in via proton symport Tolfenamic Acid M5A, periplasmatic
   H+ [periplasm] + Tolfenamic Acid M5A [periplasm] => H+ [cytosol] + Tolfenamic Acid M5A [cytosol]

1090. Tolfenamic Acid M5B diffusion extracellular to periplasm
   Tolfenamic Acid M5B [extracellular space] <=> Tolfenamic Acid M5B [periplasm]

1091. Glucuronate transport in via proton symport Tolfenamic Acid M5B, periplasmatic
   H+ [periplasm] + Tolfenamic Acid M5B [periplasm] => H+ [cytosol] + Tolfenamic Acid M5B [cytosol]

1092. N-(2-Methyl-3-Chloro-5-Hydroxyphenyl)-Anthranilic Acid  diffusion extracellular to periplasm
   N-(2-Methyl-3-Chloro-5-Hydroxyphenyl)-Anthranilic Acid [extracellular space] <=> N-(2-Methyl-3-Chloro-5-Hydroxyphenyl)-Anthranilic Acid [periplasm]

1093. Glucuronate transport in via proton symport N-(2-Methyl-3-Chloro-5-Hydroxyphenyl)-Anthranilic Acid, periplasmatic
   H+ [periplasm] + N-(2-Methyl-3-Chloro-5-Hydroxyphenyl)-Anthranilic Acid [periplasm] => H+ [cytosol] + N-(2-Methyl-3-Chloro-5-Hydroxyphenyl)-Anthranilic Acid [cytosol]

1094. beta-glucuronidase reaction product export N-(2-Methyl-3-Chloro-5-Hydroxyphenyl)-Anthranilic Acid, periplasmatic
   N-(2-Methyl-3-Chloro-5-Hydroxyphenyl)-Anthranilic Acid [cytosol] => N-(2-Methyl-3-Chloro-5-Hydroxyphenyl)-Anthranilic Acid [periplasm]

1095. N-(2-Carboxy-3-Chlorophenyl)-Anthranilic Acid  diffusion extracellular to periplasm
   N-(2-Carboxy-3-Chlorophenyl)-Anthranilic Acid [extracellular space] <=> N-(2-Carboxy-3-Chlorophenyl)-Anthranilic Acid [periplasm]

1096. Glucuronate transport in via proton symport N-(2-Carboxy-3-Chlorophenyl)-Anthranilic Acid, periplasmatic
   H+ [periplasm] + N-(2-Carboxy-3-Chlorophenyl)-Anthranilic Acid [periplasm] => H+ [cytosol] + N-(2-Carboxy-3-Chlorophenyl)-Anthranilic Acid [cytosol]

1097. N-(2-Methyl-3-Chloro-4-Metoxyphenyl)-Anthranilic Acid  diffusion extracellular to periplasm
   N-(2-Methyl-3-Chloro-4-Metoxyphenyl)-Anthranilic Acid [extracellular space] <=> N-(2-Methyl-3-Chloro-4-Metoxyphenyl)-Anthranilic Acid [periplasm]

1098. Glucuronate transport in via proton symport N-(2-Methyl-3-Chloro-4-Metoxyphenyl)-Anthranilic Acid, periplasmatic
   H+ [periplasm] + N-(2-Methyl-3-Chloro-4-Metoxyphenyl)-Anthranilic Acid [periplasm] => H+ [cytosol] + N-(2-Methyl-3-Chloro-4-Metoxyphenyl)-Anthranilic Acid [cytosol]

1099. beta-glucuronidase reaction product export Tolfenamic Acid, periplasmatic
   Tolfenamic Acid [cytosol] => Tolfenamic Acid [periplasm]

1100. Tolfenamic Acid diffusion extracellular to periplasm
   Tolfenamic Acid [extracellular space] <=> Tolfenamic Acid [periplasm]

1101. Telmisartan Glucuronide diffusion extracellular to periplasm
   Telmisartan Glucuronide [extracellular space] <=> Telmisartan Glucuronide [periplasm]

1102. Glucuronate transport in via proton symport Telmisartan Glucuronide, periplasmatic
   H+ [periplasm] + Telmisartan Glucuronide [periplasm] => H+ [cytosol] + Telmisartan Glucuronide [cytosol]

1103. beta-glucuronidase reaction product export Telmisartan, periplasmatic
   Telmisartan [cytosol] => Telmisartan [periplasm]

1104. Telmisartan diffusion extracellular to periplasm
   Telmisartan [extracellular space] <=> Telmisartan [periplasm]

1105. beta-glucuronidase reaction product export thiomethyl-conjugate-acetaminophen, periplasmatic
   thiomethyl-conjugate-acetaminophen [cytosol] => thiomethyl-conjugate-acetaminophen [periplasm]

1106. thiomethyl-conjugate-acetaminophen diffusion extracellular to periplasm
   thiomethyl-conjugate-acetaminophen [extracellular space] <=> thiomethyl-conjugate-acetaminophen [periplasm]

1107. Trimethylamine N-oxide diffusion extracellular to periplasm
   Trimethylamine N-oxide [extracellular space] <=> Trimethylamine N-oxide [periplasm]

1108. trimethylamine diffusion extracellular to periplasm
   trimethylamine [extracellular space] <=> trimethylamine [periplasm]

1109. Tolcapone N-Acetyl Amino Glucuronide diffusion extracellular to periplasm
   Tolcapone N-Acetyl Amino Glucuronide [extracellular space] <=> Tolcapone N-Acetyl Amino Glucuronide [periplasm]

1110. Glucuronate transport in via proton symport Tolcapone N-Acetyl Amino Glucuronide, periplasmatic
   H+ [periplasm] + Tolcapone N-Acetyl Amino Glucuronide [periplasm] => H+ [cytosol] + Tolcapone N-Acetyl Amino Glucuronide [cytosol]

1111. beta-glucuronidase reaction product export Tolcapone N-Acetyl Amino Metabolite, periplasmatic
   Tolcapone N-Acetyl Amino Metabolite [cytosol] => Tolcapone N-Acetyl Amino Metabolite [periplasm]

1112. Tolcapone N-Acetyl Amino Metabolite diffusion extracellular to periplasm
   Tolcapone N-Acetyl Amino Metabolite [extracellular space] <=> Tolcapone N-Acetyl Amino Metabolite [periplasm]

1113. Tolcapone Amine Glucuronide diffusion extracellular to periplasm
   Tolcapone Amine Glucuronide [extracellular space] <=> Tolcapone Amine Glucuronide [periplasm]

1114. Glucuronate transport in via proton symport Tolcapone Amine Glucuronide, periplasmatic
   H+ [periplasm] + Tolcapone Amine Glucuronide [periplasm] => H+ [cytosol] + Tolcapone Amine Glucuronide [cytosol]

1115. beta-glucuronidase reaction product export Tolcapone Amine Derivative, periplasmatic
   Tolcapone Amine Derivative [cytosol] => Tolcapone Amine Derivative [periplasm]

1116. Tolcapone Amine Derivative diffusion extracellular to periplasm
   Tolcapone Amine Derivative [extracellular space] <=> Tolcapone Amine Derivative [periplasm]

1117. Tolcapone 3-Beta-D-Glucuronide diffusion extracellular to periplasm
   Tolcapone 3-Beta-D-Glucuronide [extracellular space] <=> Tolcapone 3-Beta-D-Glucuronide [periplasm]

1118. Glucuronate transport in via proton symport Tolcapone 3-Beta-D-Glucuronide, periplasmatic
   H+ [periplasm] + Tolcapone 3-Beta-D-Glucuronide [periplasm] => H+ [cytosol] + Tolcapone 3-Beta-D-Glucuronide [cytosol]

1119. beta-glucuronidase reaction product export Tolcapone?Ñ?è, periplasmatic
   Tolcapone [cytosol] => Tolcapone [periplasm]

1120. Tolcapone?Ñ?è diffusion extracellular to periplasm
   Tolcapone [extracellular space] <=> Tolcapone [periplasm]

1121. beta-glucuronidase reaction product export Tempol Hydroxylamine, periplasmatic
   Tempol Hydroxylamine [cytosol] => Tempol Hydroxylamine [periplasm]

1122. Tempol Hydroxylamine diffusion extracellular to periplasm
   Tempol Hydroxylamine [extracellular space] <=> Tempol Hydroxylamine [periplasm]

1123. Tempol 1-O-Glucuronide And 4-O-Glucoside diffusion extracellular to periplasm
   Tempol 1-O-Glucuronide And 4-O-Glucoside [extracellular space] <=> Tempol 1-O-Glucuronide And 4-O-Glucoside [periplasm]

1124. Glucuronate transport in via proton symport Tempol 1-O-Glucuronide And 4-O-Glucoside, periplasmatic
   H+ [periplasm] + Tempol 1-O-Glucuronide And 4-O-Glucoside [periplasm] => H+ [cytosol] + Tempol 1-O-Glucuronide And 4-O-Glucoside [cytosol]

1125. Tempol 4-O-Glucuronide diffusion extracellular to periplasm
   Tempol 4-O-Glucuronide [extracellular space] <=> Tempol 4-O-Glucuronide [periplasm]

1126. Glucuronate transport in via proton symport Tempol 4-O-Glucuronide, periplasmatic
   H+ [periplasm] + Tempol 4-O-Glucuronide [periplasm] => H+ [cytosol] + Tempol 4-O-Glucuronide [cytosol]

1127. beta-glucuronidase reaction product export Tempol 4-O-Glucoside, periplasmatic
   Tempol 4-O-Glucoside [cytosol] => Tempol 4-O-Glucoside [periplasm]

1128. Tempol 4-O-Glucoside diffusion extracellular to periplasm
   Tempol 4-O-Glucoside [extracellular space] <=> Tempol 4-O-Glucoside [periplasm]

1129. Trehalose diffusion extracellular to periplasm
   Trehalose [extracellular space] <=> Trehalose [periplasm]

1130. trehalose transport via PEP:Pyr PTS, periplasmatic, EC 2.7.1.69
   Phosphoenolpyruvate [cytosol] + Trehalose [periplasm] => Pyruvate [cytosol] + alpha,alpha-Trehalose 6-phosphate [cytosol]

1131. L-tryptophan diffusion extracellular to periplasm
   L-tryptophan [extracellular space] <=> L-tryptophan [periplasm]

1132. L-tryptophan reversible transport via proton symport, periplasmatic
   H+ [periplasm] + L-tryptophan [periplasm] <=> H+ [cytosol] + L-tryptophan [cytosol]

1133. thiomethyl-sulphoxide-acetaminophen-glucuronide diffusion extracellular to periplasm
   thiomethyl-sulphoxide-acetaminophen-glucuronide [extracellular space] <=> thiomethyl-sulphoxide-acetaminophen-glucuronide [periplasm]

1134. Glucuronate transport in via proton symport thiomethyl-sulphoxide-acetaminophen-glucuronide, periplasmatic
   H+ [periplasm] + thiomethyl-sulphoxide-acetaminophen-glucuronide [periplasm] => H+ [cytosol] + thiomethyl-sulphoxide-acetaminophen-glucuronide [cytosol]

1135. thiosulfate(2-) diffusion extracellular to periplasm
   thiosulfate(2-) [extracellular space] <=> thiosulfate(2-) [periplasm]

1136. thiosulfate transport via ABC system, periplasmatic, EC 3.6.3.25
   ATP [cytosol] + H2O [cytosol] + thiosulfate(2-) [periplasm] => ADP [cytosol] + H+ [cytosol] + phosphate [cytosol] + thiosulfate(2-) [cytosol]

1137. tetradecanoate (n-C14:0) diffusion extracellular to periplasm
   tetradecanoate (n-C14:0) [extracellular space] <=> tetradecanoate (n-C14:0) [periplasm]

1138. Tetradecanoate transport via proton symport, periplasmatic
   H+ [periplasm] + tetradecanoate (n-C14:0) [periplasm] => H+ [cytosol] + tetradecanoate (n-C14:0) [cytosol]

1139. L-tyrosine diffusion extracellular to periplasm
   L-tyrosine [extracellular space] <=> L-tyrosine [periplasm]

1140. L-tyrosine reversible transport via proton symport, periplasmatic
   H+ [periplasm] + L-tyrosine [periplasm] <=> H+ [cytosol] + L-tyrosine [cytosol]

1141. uracil diffusion extracellular to periplasm
   uracil [extracellular space] <=> uracil [periplasm]

1142. uracil transport in via proton symport, periplasmatic
   H+ [periplasm] + uracil [periplasm] => H+ [cytosol] + uracil [cytosol]

1143. Uridine diffusion extracellular to periplasm
   Uridine [extracellular space] <=> Uridine [periplasm]

1144. Uridine Transport in via Proton Symport Reversible, periplasmatic
   H+ [periplasm] + Uridine [periplasm] <=> H+ [cytosol] + Uridine [cytosol]

1145. Uridine Transport in via Sodium Symport, periplasmatic
   Sodium [periplasm] + Uridine [periplasm] => Sodium [cytosol] + Uridine [cytosol]

1146. L-valine diffusion extracellular to periplasm
   L-valine [extracellular space] <=> L-valine [periplasm]

1147. L-valine transport via ABC system, periplasmatic
   ATP [cytosol] + H2O [cytosol] + L-valine [periplasm] => ADP [cytosol] + H+ [cytosol] + phosphate [cytosol] + L-valine [cytosol]

1148. L-valine reversible transport via proton symport, periplasmatic
   H+ [periplasm] + L-valine [periplasm] <=> H+ [cytosol] + L-valine [cytosol]

1149. Xanthine diffusion extracellular to periplasm
   Xanthine [extracellular space] <=> Xanthine [periplasm]

1150. xanthine transport in via proton symport, periplasmatic
   H+ [periplasm] + Xanthine [periplasm] => H+ [cytosol] + Xanthine [cytosol]

1151. xanthosine diffusion extracellular to periplasm
   xanthosine [extracellular space] <=> xanthosine [periplasm]

1152. Xanthosine transport via proton symport (periplasm), periplasmatic
   H+ [periplasm] + xanthosine [periplasm] <=> H+ [cytosol] + xanthosine [cytosol]

1153. aldehydo-D-xylose diffusion extracellular to periplasm
   aldehydo-D-xylose [extracellular space] <=> aldehydo-D-xylose [periplasm]

1154. D-xylose transport via ABC system, periplasmatic
   ATP [cytosol] + H2O [cytosol] + aldehydo-D-xylose [periplasm] => ADP [cytosol] + H+ [cytosol] + phosphate [cytosol] + aldehydo-D-xylose [cytosol]

1155. D-Xylose Reversible Transport, periplasmatic
   aldehydo-D-xylose [periplasm] <=> aldehydo-D-xylose [cytosol]

1156. Zinc diffusion extracellular to periplasm
   Zinc [extracellular space] <=> Zinc [periplasm]

1157. zinc transport via ABC system, periplasmatic, EC 3.6.3.5
   ATP [cytosol] + H2O [cytosol] + Zinc [periplasm] => ADP [cytosol] + H+ [cytosol] + phosphate [cytosol] + Zinc [cytosol]